Naphthalene degradation in Methylobacterium radiotolerans
Subsystem of Methylobacterium_SEED_model (roschlec/phdproject), a genome-scale metabolic model of Methylobacterium radiotolerans. It holds 8 reactions and 9 genes.
The model file names no subsystems; reactions are grouped by the subsystem or pathway that their identifiers have in BiGG, VMH, KEGG or MetaCyc, so a group may be only a fragment of its pathway.

1. rxn04723, EC 1.2.1.-
   H2O + NAD + 3-Methylsalicylaldehyde ⇌ NADH + 2 H+ + 3-Methylsalicylate  (cytosol_0)
   Genes: fig|6666666.295457.peg.122

2. rxn04712, EC 4.1.99.-
   Fumarate + 2-Methylnaphthalene → Naphthyl-2-methyl-succinic acid  (cytosol_0)
   Genes: fig|6666666.295457.peg.821 or fig|6666666.295457.peg.5317

3. 2 naphthylmethanol NAD plus oxidoreductase, EC 1.1.1.1
   NAD + (2-Naphthyl)methanol ⇌ NADH + H+ + 2-Naphthaldehyde  (cytosol_0)
   Genes: fig|6666666.295457.peg.2561 or fig|6666666.295457.peg.2359 or fig|6666666.295457.peg.421 or fig|6666666.295457.peg.3725 or fig|6666666.295457.peg.1391 or fig|6666666.295457.peg.3010

4. rxn04737, EC 1.2.1.-
   H2O + NAD + 2-Naphthaldehyde ⇌ NADH + 2 H+ + 2-Naphthoic acid  (cytosol_0)
   Genes: fig|6666666.295457.peg.122

5. salicylaldehyde:NAD+ oxidoreductase, EC 1.2.1.-, 1.2.1.65
   H2O + NAD + Salicylaldehyde ⇌ NADH + 2 H+ + SALC  (cytosol_0)
   Genes: fig|6666666.295457.peg.122

6. 1 hydroxymethylnaphthalene NAD plus oxidoreductase, EC 1.1.1.1
   NAD + 1-Naphthalenemethanol ⇌ NADH + H+ + 1-Naphthaldehyde  (cytosol_0)
   Genes: fig|6666666.295457.peg.2561 or fig|6666666.295457.peg.2359 or fig|6666666.295457.peg.421 or fig|6666666.295457.peg.3725 or fig|6666666.295457.peg.1391 or fig|6666666.295457.peg.3010

7. rxn04727, EC 1.2.1.-
   H2O + NAD + 1-Naphthaldehyde ⇌ NADH + 2 H+ + 1-Naphthoic acid  (cytosol_0)
   Genes: fig|6666666.295457.peg.122

8. rxn04744, EC 1.2.1.-
   H2O + NAD + 4-Hydroxymethylsalicylaldehyde ⇌ NADH + 2 H+ + 4-Hydroxymethylsalicylate  (cytosol_0)
   Genes: fig|6666666.295457.peg.122